A KEGG organism pathway
Organism: Plantibacter sp. RU18
Genes are placed on KEGG's reference pathway by orthology. The organism may not use every step.
Only part of this genome's gene assignments is listed here.

## Reactions
  Enzyme N6-(dihydrolipoyl)lysine => Enzyme N6-(lipoyl)lysine. Enzyme N6-(dihydrolipoyl)lysine + NAD+ <=> Enzyme N6-(lipoyl)lysine + NADH + H+ (R07618, EC 1.8.1.4). Catalysed by dihydrolipoyl dehydrogenase: lpdA (ABMA10_12145).

This pathway is Lysine degradation - Plantibacter sp. RU18.
KEGG pathway plaa00310
Class: Metabolism > Amino acid metabolism
